# phospholipid biosynthesis (CL(18:1(9Z)/14:0/14:0/14:0) 5)---------------delete (PW001728)

Organism: Escherichia coli K-12 MG1655
Source: ECMDB